AGORA2 Clostridioides difficile 2007855: Citric acid cycle
Organism: Clostridioides difficile 2007855
18 reactions and 13 genes.

1. 2-oxoglutarate synthase (irreversible) (OOR2)
   CO2 + Reduced ferredoxin + Succinyl-CoA → 2-Oxoglutarate + CoA + Oxidized ferredoxin + H+  (cytosol)
   Genes: (Clostridium_difficile_2007855.RAST.CDS.2428 or Clostridium_difficile_2007855.RAST.CDS.2201 or Clostridium_difficile_2007855.RAST.CDS.133) or (Clostridium_difficile_2007855.RAST.CDS.135 or Clostridium_difficile_2007855.RAST.CDS.2199 or Clostridium_difficile_2007855.RAST.CDS.2426) or (Clostridium_difficile_2007855.RAST.CDS.2200 or Clostridium_difficile_2007855.RAST.CDS.134 or Clostridium_difficile_2007855.RAST.CDS.2427) or Clostridium_difficile_2007855.RAST.CDS.132

2. isocitrate dehydrogenase NAD (ICDHx), EC 1.1.1.41
   Isocitrate + NAD+ ⇌ 2-Oxoglutarate + CO2 + NADH  (cytosol)
   Genes: 699033.6.830_8.peg
   MetaNetX MNXR31728

3. 2-oxoglutarate dehydrogenase (r0163c), EC 1.2.4.2
   2-Oxoglutarate + H+ + Thiamine diphosphate → 3-Carboxy-1-hydroxypropyl-ThPP + CO2  (cytosol)
   Genes: 699033.6.40_13.peg
   MetaNetX MNXR70375

4. 3-Carboxy-1-hydroxypropyl-ThPP:lipoamide (3CARLPDH), EC 1.2.4.2
   3-Carboxy-1-hydroxypropyl-ThPP + lipoamide ⇌ S-Succinyldihydrolipoamide + Thiamine diphosphate  (cytosol)
   Genes: 699033.6.40_13.peg
   MetaNetX MNXR79613

5. succinate dehyrdogenase (SUCD4), EC 1.3.99.1
   FADH2 + Ubiquinone-8 ⇌ FAD + Ubiquinol-8  (cytosol)
   MetaNetX MNXR84240

6. succinyl-CoA:enzyme N6-(dihydrolipoyl)lysine S-succinyltransferase, irreversible (r0556ci)
   dihydrolipoamide + Succinyl-CoA → S-Succinyldihydrolipoamide + CoA  (cytosol)
   Genes: 699033.6.40_13.peg

7. Aconitase (ACONT), EC 4.2.1.3
   Citrate ⇌ Isocitrate  (cytosol)
   Rhea 10339; KEGG R01324; MetaNetX MNXR95384

8. aconitase (half-reaction B, Isocitrate hydro-lyase) (ACONTb), EC 4.2.1.3
   cis-Aconitate + H2O ⇌ Isocitrate  (cytosol)
   Genes: Clostridium_difficile_2007855.RAST.CDS.828 and unknown gene
   MetaNetX MNXR30609

9. Isocitrate Dehydrogenase (NADP) (ICDHy), EC 1.1.1.42
   Isocitrate + NADP+ → 2-Oxoglutarate + CO2 + NADPH  (cytosol)

10. aconitase (half-reaction A, Citrate hydro-lyase) (ACONTa), EC 4.2.1.3
   Citrate ⇌ cis-Aconitate + H2O  (cytosol)
   Genes: Clostridium_difficile_2007855.RAST.CDS.828 and unknown gene
   MetaNetX MNXR443

11. citrate synthase (CS), EC 2.3.3.1, 2.3.3.16, 2.3.3.3
   Acetyl-CoA + H2O + Oxaloacetate → Citrate + CoA + H+  (cytosol)

12. fumarate reductase (FRD2), EC 1.3.99.1
   Fumarate + Menaquinol 8 → Menaquinone 8 + Succinate  (cytosol)
   MetaNetX MNXR26704

13. succinate dehydrogenase (SUCD1), EC 1.3.5.2
   FAD + Succinate ⇌ FADH2 + Fumarate  (cytosol)
   MetaNetX MNXR82874

14. fumarate reductase (FRD3), EC 1.3.99.1
   2-Demethylmenaquinol 8 + Fumarate → 2-Demethylmenaquinone 8 + Succinate  (cytosol)
   MetaNetX MNXR69006

15. succinate dehydrogenase (irreversible) (SUCDi), EC 1.3.5.2
   Ubiquinone-8 + Succinate → Fumarate + Ubiquinol-8  (cytosol)
   MetaNetX MNXR69008

16. fumarate reductase (FRD7), EC 1.3.99.1
   Fumarate + Ubiquinol-8 → Ubiquinone-8 + Succinate  (cytosol)

17. Fumarase (FUM), EC 4.2.1.2
   Fumarate + H2O ⇌ L-malate  (cytosol)
   Rhea 12463; KEGG R01082; MetaNetX MNXR99705

18. Malate Dehydrogenase (MDH), EC 1.1.1.299, 1.1.1.37
   L-malate + NAD+ ⇌ H+ + NADH + Oxaloacetate  (cytosol)
   Rhea 21435; KEGG R00342; MetaNetX MNXR101439

Genes: 699033.6.40_13.peg, Clostridium_difficile_2007855.RAST.CDS.828, 699033.6.830_8.peg, Clostridium_difficile_2007855.RAST.CDS.2428, Clostridium_difficile_2007855.RAST.CDS.2201, Clostridium_difficile_2007855.RAST.CDS.133, Clostridium_difficile_2007855.RAST.CDS.135, Clostridium_difficile_2007855.RAST.CDS.2199, Clostridium_difficile_2007855.RAST.CDS.2426, Clostridium_difficile_2007855.RAST.CDS.2200, Clostridium_difficile_2007855.RAST.CDS.134, Clostridium_difficile_2007855.RAST.CDS.2427, Clostridium_difficile_2007855.RAST.CDS.132